Path2Models BMID000000141096: Pyrimidine metabolism
Organism: Acinetobacter baumannii (strain AB0057)
54 reactions and 60 genes.
The model assigns no subsystems; reactions are grouped by the KEGG pathway of their KEGG reaction, so a group may be only a fragment of its pathway. Arrows are two-way because the pipeline did not curate directions.

1. ATP:UMP phosphotransferase, EC 2.7.4.14, 2.7.4.22, 2.7.4.25, 2.7.4.4
   UDP + ADP <=> ATP + UMP(2-)  (intracellular)
   Genes: AB57_2320 or AB57_1816 or MetaCyc_GHQY_1818_MONOMER or MetaCyc_GHQY_2314_MONOMER
   KEGG R00158

2. UMP:diphosphate phospho-alpha-D-ribosyltransferase, EC 2.4.2.9
   uracil + 5-phosphoribosyl diphosphate <=> diphosphate(3-) + UMP(2-)  (intracellular)
   Genes: AB57_0813 or MetaCyc_GHQY_828_MONOMER
   KEGG R00966

3. Orotidine-5'-phosphate:diphosphate phospho-alpha-D-ribosyl-transferase, EC 2.4.2.10
   orotate + 5-phosphoribosyl diphosphate <=> diphosphate(3-) + orotidine 5'-phosphate(3-)  (intracellular)
   Genes: AB57_3791 or MetaCyc_GHQY_3781_MONOMER
   KEGG R01870

4. orotidine-5'-phosphate carboxy-lyase (UMP-forming), EC 4.1.1.23
   H(+) + orotidine 5'-phosphate(3-) <=> CO(2) + UMP(2-)  (intracellular)
   Genes: AB57_1821 or MetaCyc_GHQY_1822_MONOMER
   KEGG R00965

5. Uridine 5'-monophosphate phosphohydrolase, EC 3.1.3.1, 3.1.3.2, 3.1.3.25, 3.1.3.31, 3.1.3.5, 3.1.4.16
   H2O + UMP(2-) <=> uridine + phosphate  (intracellular)
   Genes: AB57_1986 or AB57_2860
   KEGG R00963

6. ATP:uridine 5'-phosphotransferase, EC 2.7.1.48
   H(+) + ADP + UMP(2-) <=> uridine + ATP  (intracellular)
   KEGG R00964

7. Cytidine aminohydrolase, EC 3.5.4.5
   H(+) + H2O + cytidine <=> NH4(+) + uridine  (intracellular)
   KEGG R01878

8. CTP aminohydrolase, EC 3.5.4.13
   H(+) + H2O + CTP(3-) <=> UTP (3-) + NH4(+)  (intracellular)
   Genes: AB57_0835
   KEGG R00568

9. UTP:ammonia ligase (ADP-forming), EC 6.3.4.2
   2 H(+) + CTP(3-) + ADP + phosphate <=> UTP (3-) + NH4(+) + ATP  (intracellular)
   Genes: AB57_2232
   KEGG R00571

10. dCTP aminohydrolase, EC 3.5.4.13, 3.5.4.14
   H(+) + H2O + dCTP(3-) <=> NH4(+) + dUTP(3-)  (intracellular)
   Genes: AB57_0835 or MetaCyc_GHQY_850_MONOMER
   KEGG R02325

11. dUTP nucleotidohydrolase, EC 3.6.1.19, 3.6.1.23
   H2O + dUTP(3-) <=> H(+) + diphosphate(3-) + dUMP  (intracellular)
   Genes: AB57_0934 or AB57_0572 or MetaCyc_GHQY_952_MONOMER
   KEGG R02100

12. ATP:dUMP phosphotransferase, EC 2.7.4.14, 2.7.4.22, 2.7.4.25, 2.7.4.4, 2.7.4.9, 2.7.4.-
   dUDP + ADP <=> dUMP + ATP  (intracellular)
   Genes: AB57_2969
   KEGG R02098

13. 5,10-Methylenetetrahydrofolate:dUMP C-methyltransferase, EC 2.1.1.45
   (6R)-5,10-methylenetetrahydrofolate + dUMP <=> dTMP + dihydrofolate(2-)  (intracellular)
   Genes: AB57_0541 or MetaCyc_GHQY_1427_MONOMER or MetaCyc_GHQY_553_MONOMER
   KEGG R02101

14. ATP:dTMP phosphotransferase, EC 2.7.4.12, 2.7.4.9
   dTDP + ADP <=> dTMP + ATP  (intracellular)
   Genes: AB57_2969 or MetaCyc_GHQY_2957_MONOMER
   KEGG R02094

15. Thymidylate 5'-phosphohydrolase, EC 3.1.3.35, 3.1.3.5
   H2O + dTMP <=> thymidine + phosphate  (intracellular)
   Genes: AB57_1986 or AB57_2860
   KEGG R01569

16. ATP:thymidine 5'-phosphotransferase, EC 2.7.1.21
   H(+) + dTMP + ADP <=> ATP + thymidine  (intracellular)
   KEGG R01567

17. thymidine:phosphate deoxy-alpha-D-ribosyltransferase, EC 2.4.2.2, 2.4.2.4
   thymidine + phosphate <=> thymine + 2-deoxy-alpha-D-ribose 1-phosphate(2-)  (intracellular)
   KEGG R01570

18. UTP:RNA uridylyltransferase, EC 2.7.7.48, 2.7.7.52, 2.7.7.6
   diphosphate(3-) + A 3'-phosphopolynucleotide <=> UTP (3-) + A 3'-phosphopolynucleotide  (intracellular)
   Genes: AB57_0369 or AB57_0370 or AB57_3505 or AB57_3628
   KEGG R00443

19. polyribonucleotide:phosphate uridylyltransferase, EC 2.7.7.8
   UDP + A 3'-phosphopolynucleotide <=> A 3'-phosphopolynucleotide + phosphate  (intracellular)
   Genes: AB57_0439
   KEGG R00438

20. CTP:RNA cytidylyltransferase (DNA-directed), EC 2.7.7.48, 2.7.7.6
   A 3'-phosphopolynucleotide + CTP(3-) <=> diphosphate(3-) + A 3'-phosphopolynucleotide  (intracellular)
   Genes: AB57_0369 or AB57_0370 or AB57_3505 or AB57_3628
   KEGG R00442

21. polyribonucleotide:phosphate cytidylyltransferase, EC 2.7.7.8
   CDP + A 3'-phosphopolynucleotide <=> A 3'-phosphopolynucleotide + phosphate  (intracellular)
   Genes: AB57_0439
   KEGG R00440

22. Deoxycytidine triphosphate:DNA deoxynucleotidyltransferase (DNA-directed), EC 2.7.7.7
   diphosphate(3-) + DNA <=> dCTP(3-) + DNA  (intracellular)
   Genes: AB57_0019 or AB57_0317 or AB57_0620 or AB57_0715 or AB57_1135 or AB57_1696 or AB57_1803 or AB57_2377
   KEGG R00377

23. ATP:dCDP phosphotransferase, EC 2.7.4.6
   H(+) + ATP + dCDP <=> dCTP(3-) + ADP  (intracellular)
   Genes: AB57_0600 or MetaCyc_GHQY_612_MONOMER
   KEGG R02326

24. deoxythymidine triphosphate:DNA deoxynucleotidyltransferase (DNA-directed), EC 2.7.7.7
   diphosphate(3-) + DNA <=> dTTP(3-) + DNA  (intracellular)
   Genes: AB57_0019 or AB57_0317 or AB57_0620 or AB57_0715 or AB57_1135 or AB57_1696 or AB57_1803 or AB57_2377
   KEGG R00378

25. ATP:dTDP phosphotransferase, EC 2.7.4.6
   H(+) + dTDP + ATP <=> dTTP(3-) + ADP  (intracellular)
   Genes: AB57_0600 or MetaCyc_GHQY_612_MONOMER
   KEGG R02093

26. Uridine triphosphate pyrophosphohydrolase, EC 3.1.3.31, 3.1.4.1, 3.6.1.19, 3.6.1.23, 3.6.1.8, 3.6.1.9
   H(+) + diphosphate(3-) + UMP(2-) <=> UTP (3-) + H2O  (intracellular)
   Genes: AB57_0572
   KEGG R00662

27. ATP:UDP phosphotransferase, EC 2.7.4.6
   H(+) + UDP + ATP <=> UTP (3-) + ADP  (intracellular)
   Genes: AB57_0600 or MetaCyc_GHQY_612_MONOMER
   KEGG R00156

28. UTP:L-glutamine amido-ligase (ADP-forming), EC 6.3.4.2
   2 H(+) + CTP(3-) + ADP + L-glutamate + phosphate <=> UTP (3-) + H2O + ATP + L-glutamine zwitterion  (intracellular)
   Genes: AB57_2232 or MetaCyc_GHQY_2229_MONOMER
   KEGG R00573

29. hydrogen-carbonate:L-glutamine amido-ligase (ADP-forming, carbamate-phosphorylating), EC 6.3.5.5
   H2O + 2 ATP + L-glutamine zwitterion + bicarbonate <=> 2 H(+) + carbamoyl phosphate(2-) + 2 ADP + L-glutamate + phosphate  (intracellular)
   Genes: AB57_3101 or AB57_3102 or MetaCyc_GHQY_3085_MONOMER or MetaCyc_GHQY_3086_MONOMER
   KEGG R00575

30. carbamoyl-phosphate:L-aspartate carbamoyltransferase, EC 2.1.3.2
   H(+) + N-carbamoyl-L-aspartate(2-) + phosphate <=> carbamoyl phosphate(2-) + L-aspartate(1-)  (intracellular)
   Genes: AB57_1327 or MetaCyc_GHQY_1337_MONOMER
   KEGG R01397

31. UTP phosphohydrolase, EC 3.1.3.31, 3.1.3.8, 3.6.1.15, 3.6.1.28, 3.6.1.3, 3.6.1.39, 3.6.1.5, 3.6.1.6, 3.6.1.9, 3.6.3.44, 3.6.4.1, 3.6.4.12, 3.6.4.13, 3.6.4.2, 3.6.4.8, 3.6.4.9
   H(+) + H(+) + UDP + phosphate <=> UTP (3-) + H2O  (intracellular)
   KEGG R00159

32. ATP:dUDP phosphotransferase, EC 2.7.4.6
   H(+) + ATP + dUDP <=> dUTP(3-) + ADP  (intracellular)
   Genes: AB57_0600
   KEGG R02331

33. Cytosine aminohydrolase, EC 3.5.4.1
   H(+) + H2O + cytosine <=> NH4(+) + uracil  (intracellular)
   KEGG R00974

34. uracil,FMNH2:oxygen oxidoreductase (uracil hydroxylating, ring-opening), EC 1.14.99.46
   H(+) + (Z)-3-ureidoacrylate peracid + flavin mononucleotide <=> uracil + FMNH2 + dioxygen  (intracellular)
   Genes: AB57_0783
   KEGG R09936

35. Uridine:phosphate alpha-D-ribosyltransferase, EC 2.4.2.2, 2.4.2.3
   uridine + phosphate <=> uracil + alpha-D-ribose 1-phosphate(2-)  (intracellular)
   KEGG R01876

36. GTP:uridine 5'-phosphotransferase, EC 2.7.1.48
   H(+) + uridine + GTP <=> H(+) + GDP(2-) + UMP(2-)  (intracellular)
   KEGG R00968

37. GTP:cytidine 5'-phosphotransferase, EC 2.7.1.-, 2.7.1.48
   H(+) + cytidine + GTP <=> H(+) + GDP(2-) + CMP  (intracellular)
   KEGG R00517

38. UDP phosphohydrolase, EC 3.1.3.31, 3.6.1.15, 3.6.1.22, 3.6.1.42, 3.6.1.5, 3.6.1.6, 3.6.1.9, 3.6.4.9
   UDP + H2O <=> H(+) + UMP(2-) + phosphate  (intracellular)
   KEGG R00155

39. (S)-dihydroorotate:fumarate oxidoreductase, EC 1.3.98.1
   orotate + succinate(2-) <=> (S)-dihydroorotate + fumarate(2-)  (intracellular)
   Genes: AB57_2609 or MetaCyc_GHQY_2599_MONOMER
   KEGG R01867

40. (S)-dihydroorotate amidohydrolase, EC 3.5.2.3
   H2O + (S)-dihydroorotate <=> H(+) + N-carbamoyl-L-aspartate(2-)  (intracellular)
   Genes: AB57_1150 or AB57_1328 or MetaCyc_GHQY_1338_MONOMER or MetaCyc_GHQY_1161_MONOMER
   KEGG R01993

41. (S)-dihydroorotate:quinone oxidoreductase, EC 1.3.5.2
   orotate + a quinol <=> a quinone + (S)-dihydroorotate  (intracellular)
   Genes: AB57_2609
   KEGG R01868

42. (S)-dihydroorotate:NAD+ oxidoreductase, EC 1.3.1.14, 1.3.3.2, 1.3.99.11
   H(+) + NADH(2-) + orotate <=> (S)-dihydroorotate + NAD(+)  (intracellular)
   Genes: AB57_2609
   KEGG R01869

43. Cytidine-5'-monophosphate phosphohydrolase, EC 3.1.3.1, 3.1.3.2, 3.1.3.5
   H2O + CMP <=> cytidine + phosphate  (intracellular)
   Genes: AB57_1986 or AB57_2860
   KEGG R00511

44. ATP:cytidine 5'-phosphotransferase, EC 2.7.1.-, 2.7.1.48, 2.7.1.76
   H(+) + CMP + ADP <=> ATP + cytidine  (intracellular)
   KEGG R00513

45. 2'-Deoxyuridine 5'-diphosphate:oxidized-thioredoxin 2'-oxidoreductase, EC 1.17.4.1
   thioredoxin + UDP <=> thioredoxin disulfide + H2O + dUDP  (intracellular)
   Genes: AB57_0792 or AB57_0794 or MetaCyc_GHQY_808_MONOMER or MetaCyc_GHQY_810_MONOMER
   KEGG R02018

46. NADPH:oxidized-thioredoxin oxidoreductase, EC 1.6.4.5, 1.8.1.9
   H(+) + thioredoxin disulfide + NADPH <=> thioredoxin + NADP(+)  (intracellular)
   Genes: AB57_0250 or AB57_0922 or MetaCyc_GHQY_257_MONOMER or MetaCyc_GHQY_940_MONOMER
   KEGG R02016

47. 2'-Deoxycytidine diphosphate:oxidized-thioredoxin 2'-oxidoreductase, EC 1.17.4.1
   thioredoxin + CDP <=> thioredoxin disulfide + H2O + dCDP  (intracellular)
   Genes: AB57_0792 or AB57_0794
   KEGG R02024

48. ATP:dCMP phosphotransferase, EC 2.7.4.14, 2.7.4.25, 2.7.4.-
   dCDP + ADP <=> dCMP(2-) + ATP  (intracellular)
   Genes: AB57_1816 or MetaCyc_GHQY_1818_MONOMER
   KEGG R01665

49. 2'-Deoxycytidine 5'-monophosphate phosphohydrolase, EC 3.1.3.-, 3.1.3.5
   H2O + dCMP(2-) <=> 2'-deoxycytidine + phosphate  (intracellular)
   Genes: AB57_1986 or AB57_2860
   KEGG R01664

50. dCDP nucleotidohydrolase, EC 3.6.1.12, 3.6.1.15, 3.6.1.19, 3.6.1.6, 3.6.1.9
   H2O + dCDP <=> H(+) + dCMP(2-) + phosphate  (intracellular)
   Genes: AB57_1816
   KEGG R01667

51. ATP:CDP phosphotransferase, EC 2.7.4.3, 2.7.4.6
   H(+) + CDP + ATP <=> CTP(3-) + ADP  (intracellular)
   Genes: AB57_0600 or MetaCyc_GHQY_612_MONOMER
   KEGG R00570

52. CTP phosphohydrolase, EC 3.1.3.2, 3.1.3.8, 3.1.4.16, 3.1.4.37, 3.6.1.15, 3.6.1.28, 3.6.1.3, 3.6.1.5, 3.6.1.6, 3.6.1.9, 3.6.3.44, 3.6.4.1, 3.6.4.12, 3.6.4.13, 3.6.4.2, 3.6.4.8, 3.6.4.9
   H2O + CTP(3-) <=> H(+) + CDP + phosphate  (intracellular)
   KEGG R00569

53. ATP:CMP phosphotransferase, EC 2.7.4.14, 2.7.4.25, 2.7.4.3
   CDP + ADP <=> ATP + CMP  (intracellular)
   Genes: AB57_1816 or MetaCyc_GHQY_1818_MONOMER
   KEGG R00512

54. CDP phosphohydrolase, EC 3.1.3.2, 3.1.3.31, 3.1.4.16, 3.1.4.37, 3.6.1.15, 3.6.1.5, 3.6.1.6, 3.6.1.9, 3.6.4.9
   H2O + CDP <=> H(+) + CMP + phosphate  (intracellular)
   KEGG R00514

Genes: AB57_0792, AB57_0794, MetaCyc_GHQY_808_MONOMER, MetaCyc_GHQY_810_MONOMER, AB57_2320, AB57_1816, MetaCyc_GHQY_1818_MONOMER, MetaCyc_GHQY_2314_MONOMER, AB57_3101, AB57_3102, MetaCyc_GHQY_3085_MONOMER, MetaCyc_GHQY_3086_MONOMER, AB57_1327, MetaCyc_GHQY_1337_MONOMER, AB57_1150, AB57_1328, MetaCyc_GHQY_1338_MONOMER, MetaCyc_GHQY_1161_MONOMER, AB57_2609, MetaCyc_GHQY_2599_MONOMER, AB57_3791, MetaCyc_GHQY_3781_MONOMER, AB57_0439, AB57_0369, AB57_0370, AB57_3505, AB57_3628, AB57_0600, MetaCyc_GHQY_612_MONOMER, AB57_0835, AB57_2232, MetaCyc_GHQY_2229_MONOMER, AB57_0813, MetaCyc_GHQY_828_MONOMER, AB57_1986, AB57_2860, AB57_0250, AB57_0922, MetaCyc_GHQY_257_MONOMER, MetaCyc_GHQY_940_MONOMER, MetaCyc_GHQY_850_MONOMER, AB57_0019, AB57_0317, AB57_0620, AB57_0715, AB57_1135, AB57_1696, AB57_1803, AB57_2377, AB57_0934, AB57_0572, MetaCyc_GHQY_952_MONOMER, AB57_2969, AB57_0541, MetaCyc_GHQY_1427_MONOMER, MetaCyc_GHQY_553_MONOMER, MetaCyc_GHQY_2957_MONOMER, AB57_1821, MetaCyc_GHQY_1822_MONOMER, AB57_0783